# Cardiolipin Biosynthesis CL(i-12:0/16:0/16:0/a-21:0) (SMP0685786)

Organism: Rattus norvegicus
Category: Metabolite Pathway / Metabolic
Propagated by homology from SMP0235144

## Description
Cardiolipin (CL) is an important component of the inner mitochondrial membrane where it constitutes about 20% of the total lipid composition. It is essential for the optimal function of numerous enzymes that are involved in mitochondrial energy metabolism (Wikipedia). Cardiolipin biosynthesis occurs mainly in the mitochondria, but there also exists an alternative synthesis route for CDP-diacylglycerol that takes place in the endoplasmic reticulum. This second route may supplement this pathway. All membrane-localized enzymes are coloured dark green in the image. First, dihydroxyacetone phosphate (or glycerone phosphate) from glycolysis is used by the cytosolic enzyme glycerol-3-phosphate dehydrogenase [NAD(+)] to synthesize sn-glycerol 3-phosphate. Second, the mitochondrial outer membrane enzyme glycerol-3-phosphate acyltransferase esterifies an acyl-group to the sn-1 position of sn-glycerol 3-phosphate to form 1-acyl-sn-glycerol 3-phosphate (lysophosphatidic acid or LPA). Third, the enzyme 1-acyl-sn-glycerol-3-phosphate acyltransferase converts LPA into phosphatidic acid (PA or 1,2-diacyl-sn-glycerol 3-phosphate) by esterifying an acyl-group to the sn-2 position of the glycerol backbone. PA is then transferred to the inner mitochondrial membrane to continue cardiolipin synthesis. Fourth, magnesium-dependent phosphatidate cytidylyltransferase catalyzes the conversion of PA into CDP-diacylglycerol. Fifth, CDP-diacylglycerol--glycerol-3-phosphate 3-phosphatidyltransferase synthesizes phosphatidylglycerophosphate (PGP). Sixth, phosphatidylglycerophosphatase and protein-tyrosine phosphatase dephosphorylates PGP to form phosphatidylglycerol (PG). Last, cardiolipin synthase catalyzes the synthesis of cardiolipin by transferring a phosphatidyl group from a second CDP-diacylglycerol to PG. It requires a divalent metal cation cofactor.

## References
PMID 15057822, PMID 22673903, PMID 15489334, PMID 15632090